# Ascorbate and aldarate metabolism - Clostridium sp. SY8519
KEGG pathway cls00053
Organism: Clostridium sp. SY8519 (Prokaryotes > Bacteria > Clostridia > Clostridium)
The steps and any description are KEGG's general ones. This genome's genes are matched to them by orthology.
Class: Metabolism > Carbohydrate metabolism

Reactions:
- UDP-glucose => UDP-glucuronate. UDP-glucose + H2O + 2 NAD+ <=> UDP-glucuronate + 2 NADH + 2 H+ (R00286, EC 1.1.1.22). Catalysed by UDPglucose 6-dehydrogenase: CXIVA_25190.
- D-Glucuronolactone <=> D-Glucarate. D-Glucuronolactone + NAD+ + 2 H2O <=> D-Glucarate + NADH + H+ (R02957, EC 1.2.1.3). Catalysed by aldehyde dehydrogenase (NAD+): CXIVA_06100.
- 2,5-Dioxopentanoate <=> 2-Oxoglutarate. 2,5-Dioxopentanoate + NADP+ + H2O <=> 2-Oxoglutarate + NADPH + H+ (R00264, EC 1.2.1.3). Catalysed by aldehyde dehydrogenase (NAD+): CXIVA_06100.

Compounds on the reference map, across all species:
Pyruvate; 2-Oxoglutarate; UDP-glucose; Ascorbate; GDP-mannose; myo-Inositol; UDP-glucuronate; D-Glucuronate; D-Arabinose; D-Xylulose 5-phosphate; L-Arabinose; D-Galacturonate; 2,5-Dioxopentanoate; L-Arabinonate; D-Tagaturonate; UDP-D-galacturonate; 3-Dehydro-L-gulonate; D-Arabinono-1,4-lactone; 5-Dehydro-4-deoxy-D-glucarate; 2-Dehydro-3-deoxy-L-arabinonate; L-Gulonate; D-Glucarate; D-Arabinonate; D-Galactarate; L-Gulono-1,4-lactone; Monodehydroascorbate; L-Ribulose 5-phosphate; L-Arabinono-1,4-lactone; L-Galactono-1,4-lactone; 2-Hydroxy-3-oxopropanoate; Threonate; L-Galactose; GDP-L-galactose; D-Glucuronolactone; beta-D-Glucuronoside; 3-Dehydro-L-threonate; L-xylo-Hexulonolactone; L-Xylulose 5-phosphate; 2-Dehydro-3-deoxy-D-xylonate; 2-Dehydro-3-deoxy-D-glucarate; 1-Phospho-alpha-D-galacturonate; (4R,5S)-4,5,6-Trihydroxy-2,3-dioxohexanoate; D-Glucuronate 1-phosphate; L-Xylonate; L-Lyxonate; Dehydroascorbate; Dehydro-D-arabinono-1,4-lactone; 3-Dehydro-L-gulonate 6-phosphate; L-Gulose; L-Gulose 1-phosphate; GDP-L-gulose; beta-L-Galactose 1-phosphate; L-Galactonate; L-Ascorbate 6-phosphate; D-Galactaro-1,5-lactone; D-Galactaro-1,4-lactone; L-Galactono-1,5-lactone

Related pathways:
- Citrate cycle (TCA cycle); Pentose and glucuronate interconversions; Fructose and mannose metabolism; Amino sugar and nucleotide sugar metabolism; Glyoxylate and dicarboxylate metabolism
